One subsystem of GCA_013393365.1 (dienerlab/2026_strain_course), a genome-scale metabolic model of an organism or community that the file does not name: 40 reactions and 9 genes.

reaction | equation | compartment | EC | gene rule | PMID
2-phospho-D-glycerate hydro-lyase (phosphoenolpyruvate-forming) | 2-Phospho-D-glycerate <-> H2O + Phosphoenolpyruvate | cytosol | 4.2.1.11 | AP022321_1_738 | -
ATP:pyruvate 2-O-phosphotransferase | H+ + ADP + Phosphoenolpyruvate -> Pyruvate + ATP | cytosol | 2.7.1.40 | AP022321_1_1366 | -
GTP:pyruvate 2-O-phosphotransferase | H+ + Phosphoenolpyruvate + GDP -> Pyruvate + GTP | cytosol | 2.7.1.40 | AP022321_1_1366 | -
CTP:pyruvate 2-O-phosphotransferase | H+ + Phosphoenolpyruvate + CDP -> Pyruvate + CTP | cytosol | 2.7.1.40 | AP022321_1_1366 | -
CTP:D-fructose-6-phosphate 1-phosphotransferase | CTP + D-fructose-6-phosphate -> H+ + CDP + D-fructose-1,6-bisphosphate | cytosol | 2.7.1.11 | AP022321_1_752 | -
D-fructose-1,6-bisphosphate D-glyceraldehyde-3-phosphate-lyase (glycerone-phosphate-forming) | D-fructose-1,6-bisphosphate <-> Glycerone-phosphate + Glyceraldehyde3-phosphate | cytosol | 4.1.2.13 | AP022321_1_674 | -
D-glyceraldehyde-3-phosphate aldose-ketose-isomerase | Glyceraldehyde3-phosphate <-> Glycerone-phosphate | cytosol | 5.3.1.1 | AP022321_1_736 | -
Sedoheptulose 1,7-bisphosphate D-glyceraldehyde-3-phosphate-lyase | Sedoheptulose 1,7-bisphosphate <-> Glycerone-phosphate + D-Erythrose4-phosphate | cytosol | 4.1.2.13 | AP022321_1_674 | -
D-Fructose 1-phosphate D-glyceraldehyde-3-phosphate-lyase | D-fructose-1-phosphate <-> Glycerone-phosphate + D-Glyceraldehyde | cytosol | 4.1.2.13 | AP022321_1_674 | -
beta-D-fructose-1,6-bisphosphate D-glyceraldehyde-3-phosphate-lyase (glycerone-phosphate-forming) | 1,6-di-O-phosphonato-beta-D-fructofuranose <-> Glycerone-phosphate + Glyceraldehyde3-phosphate | cytosol | 4.1.2.13 | AP022321_1_674 | -
D-Glyceraldehyde-3-phosphate:NAD+ oxidoreductase(phosphorylating) | Phosphate + NAD + Glyceraldehyde3-phosphate <-> H+ + NADH + 1,3-Bisphospho-D-glycerate | cytosol | 1.2.1.12 | AP022321_1_734 | -
ATP:3-phospho-D-glycerate 1-phosphotransferase | ATP + 3-Phosphoglycerate <-> ADP + 1,3-Bisphospho-D-glycerate | cytosol | 2.7.2.3 | AP022321_1_735 | -
3-phospho-D-glycerate 1,2-phosphomutase | H+ + 1,3-Bisphospho-D-glycerate -> DPG | cytosol | 5.4.2.11 | - | -
2,3-bisphospho-D-glycerate 2-phosphohydrolase | H2O + DPG -> Phosphate + 2 H+ + 3-Phosphoglycerate | cytosol | 5.4.2.11 | - | -
2-Phospho-D-glycerate 2,3-phosphomutase | 2-Phospho-D-glycerate <-> 3-Phosphoglycerate | cytosol | 5.4.2.12 | AP022321_1_737 | -
CTP:Sedoheptulose 7-phosphate 1-phosphotransferase | CTP + Sedoheptulose7-phosphate -> H+ + CDP + Sedoheptulose 1,7-bisphosphate | cytosol | 2.7.1.11 | AP022321_1_752 | -
CTP:D-Tagatose 6-phosphate 1-phosphotransferase | CTP + D-Tagatose 6-phosphate -> H+ + CDP + D-Tagatose 1,6-biphosphate | cytosol | 2.7.1.11 | AP022321_1_752 | -
CTP:D-fructose-6-phosphate 1-phosphotransferase | CTP + 6-O-phosphonato-beta-D-fructofuranose -> H+ + CDP + 1,6-di-O-phosphonato-beta-D-fructofuranose | cytosol | 2.7.1.11 | AP022321_1_752 | -
UTP:pyruvate 2-O-phosphotransferase | H+ + UDP + Phosphoenolpyruvate -> Pyruvate + UTP | cytosol | 2.7.1.40 | AP022321_1_1366 | -
UTP:D-fructose-6-phosphate 1-phosphotransferase | UTP + D-fructose-6-phosphate -> H+ + UDP + D-fructose-1,6-bisphosphate | cytosol | 2.7.1.11 | AP022321_1_752 | -
UTP:Sedoheptulose 7-phosphate 1-phosphotransferase | UTP + Sedoheptulose7-phosphate -> H+ + UDP + Sedoheptulose 1,7-bisphosphate | cytosol | 2.7.1.11 | AP022321_1_752 | -
UTP:D-Tagatose 6-phosphate 1-phosphotransferase | UTP + D-Tagatose 6-phosphate -> H+ + UDP + D-Tagatose 1,6-biphosphate | cytosol | 2.7.1.11 | AP022321_1_752 | -
UTP:D-fructose-6-phosphate 1-phosphotransferase | UTP + 6-O-phosphonato-beta-D-fructofuranose -> H+ + UDP + 1,6-di-O-phosphonato-beta-D-fructofuranose | cytosol | 2.7.1.11 | AP022321_1_752 | -
ITP:pyruvate 2-O-phosphotransferase | H+ + Phosphoenolpyruvate + IDP -> Pyruvate + ITP | cytosol | 2.7.1.40 | AP022321_1_1366 | -
ITP:D-fructose-6-phosphate 1-phosphotransferase | ITP + D-fructose-6-phosphate -> H+ + IDP + D-fructose-1,6-bisphosphate | cytosol | 2.7.1.11 | AP022321_1_752 | -
ITP:Sedoheptulose 7-phosphate 1-phosphotransferase | ITP + Sedoheptulose7-phosphate -> H+ + IDP + Sedoheptulose 1,7-bisphosphate | cytosol | 2.7.1.11 | AP022321_1_752 | -
ITP:D-Tagatose 6-phosphate 1-phosphotransferase | ITP + D-Tagatose 6-phosphate -> H+ + IDP + D-Tagatose 1,6-biphosphate | cytosol | 2.7.1.11 | AP022321_1_752 | -
ITP:D-fructose-6-phosphate 1-phosphotransferase | ITP + 6-O-phosphonato-beta-D-fructofuranose -> H+ + IDP + 1,6-di-O-phosphonato-beta-D-fructofuranose | cytosol | 2.7.1.11 | AP022321_1_752 | -
dATP:pyruvate 2-O-phosphotransferase | H+ + Phosphoenolpyruvate + dADP -> Pyruvate + dATP | cytosol | 2.7.1.40 | AP022321_1_1366 | -
dGTP:pyruvate 2-O-phosphotransferase | H+ + Phosphoenolpyruvate + dGDP -> Pyruvate + dGTP | cytosol | 2.7.1.40 | AP022321_1_1366 | -
NTP:pyruvate O2-phosphotransferase | H+ + Phosphoenolpyruvate + NDP -> Pyruvate + NTP | cytosol | 2.7.1.40 | AP022321_1_1366 | -
D-glucose-6-phosphate aldose-ketose-isomerase | D-glucose-6-phosphate <-> D-fructose-6-phosphate | cytosol | 5.3.1.9 | AP022321_1_1146 | -
ATP:D-fructose-6-phosphate 1-phosphotransferase | ATP + D-fructose-6-phosphate -> H+ + ADP + D-fructose-1,6-bisphosphate | cytosol | 2.7.1.11 | AP022321_1_752 | -
beta-D-Glucose 6-phosphate ketol-isomerase | beta-D-Glucose 6-phosphate <-> D-fructose-6-phosphate | cytosol | 5.3.1.9 | AP022321_1_1146 | -
ATP:Sedoheptulose 7-phosphate 1-phosphotransferase | ATP + Sedoheptulose7-phosphate -> H+ + ADP + Sedoheptulose 1,7-bisphosphate | cytosol | 2.7.1.11 | AP022321_1_752 | -
alpha-D-Glucose 6-phosphate ketol-isomerase | D-glucose-6-phosphate <-> beta-D-Glucose 6-phosphate | cytosol | 5.3.1.9 | AP022321_1_1146 | -
ATP:D-tagatose-6-phosphate 1-phosphotransferase | ATP + D-Tagatose 6-phosphate -> H+ + ADP + D-Tagatose 1,6-biphosphate | cytosol | 2.7.1.56 | AP022321_1_752 | -
3-Phospho-D-erythronate hydro-lyase | 3-Phospho-D-erythronate <-> H2O + Phosphoenol-4-deoxy-3-tetrulosonate | cytosol | 4.2.1.11 | AP022321_1_738 | -
alpha-D-Glucose 6-phosphate ketol-isomerase | 6-O-phosphonato-alpha-D-glucopyranose <-> 6-O-phosphonato-beta-D-fructofuranose | cytosol | 5.3.1.9 | AP022321_1_1146 | -
ATP:D-fructose-6-phosphate 1-phosphotransferase | ATP + 6-O-phosphonato-beta-D-fructofuranose -> H+ + ADP + 1,6-di-O-phosphonato-beta-D-fructofuranose | cytosol | 2.7.1.11 | AP022321_1_752 | -

Genes: AP022321_1_1366, AP022321_1_738, AP022321_1_752, AP022321_1_1146, AP022321_1_736, AP022321_1_734, AP022321_1_674, AP022321_1_735, AP022321_1_737

Subsystem: glycolysis III (from glucose)